A KEGG organism pathway
Organism: Nymphalis io (European peacock) (Eukaryotes > Animals > Insects > Lepidoptera)
Genes are placed on KEGG's reference pathway by orthology. The organism may not use every step.
Only part of this genome's gene assignments is listed here. (part 7 of 9)

## Further reactions
Uroporphyrinogen I <=> Coproporphyrinogen I. Uroporphyrinogen I <=> Coproporphyrinogen I + 4 CO2 (R04972, EC 4.1.1.37). Catalysed by uroporphyrinogen decarboxylase: Urod.
Heme <=> Biliverdin. Heme + 3 [Reduced NADPH---hemoprotein reductase] + 3 Oxygen <=> Biliverdin + CO + Fe2+ + 3 [Oxidized NADPH---hemoprotein reductase] + 3 H2O (R00311, EC 1.14.14.18). Catalysed by heme oxygenase 2: Ho (126777697).
Heme <=> Cytochrome c. Cytochrome c <=> Apocytochrome c + Heme (R02480, EC 4.4.1.17). Catalysed by cytochrome c heme-lyase: Cchl (126768561).
Heme <=> Heme O. Heme + H2O + trans,trans-Farnesyl diphosphate <=> Heme O + Diphosphate (R07411, EC 2.5.1.141). Catalysed by heme o synthase: Cox10 (126770029).
Heme O <=> Heme A. Heme O + H2O + 2 Acceptor <=> Heme A + 2 Reduced acceptor (R07412, EC 1.17.99.9). Catalysed by heme a synthase: 126772360.
L-Proline <=> Hydroxyproline. L-Proline + 2-Oxoglutarate + Oxygen <=> Hydroxyproline + Succinate + CO2 (R01252, EC 1.14.11.2). Catalysed by prolyl 4-hydroxylase: PH4alphaEFB (126771071).
Hydroxyproline <=> L-1-Pyrroline-3-hydroxy-5-carboxylate. Hydroxyproline + NAD+ <=> L-1-Pyrroline-3-hydroxy-5-carboxylate + NADH + H+ (R03291, EC 1.5.1.2). Catalysed by pyrroline-5-carboxylate reductase: P5cr, P5cr-2.
Hydroxyproline <=> L-1-Pyrroline-3-hydroxy-5-carboxylate. Hydroxyproline + NADP+ <=> L-1-Pyrroline-3-hydroxy-5-carboxylate + NADPH + H+ (R03293, EC 1.5.1.2). Catalysed by pyrroline-5-carboxylate reductase: P5cr, P5cr-2.
alpha-D-Ribose 1-phosphate <=> D-Ribose 5-phosphate (R01057, EC 5.4.2.2, 5.4.2.7). Catalysed by phosphoglucomutase: Pgm1; phosphoglucomutase / phosphopentomutase: Pgm2a.
UMP <=> Uridine. UMP + H2O <=> Uridine + Orthophosphate (R00963, EC 3.1.3.5). Catalysed by 5'-nucleotidase: Nt5b, 126777046.
UMP <=> Uridine. UTP + Uridine <=> UDP + UMP (R00967). Catalysed by uridine kinase: l(2)k01209, Uck.
UMP <=> Uridine. GTP + Uridine <=> GDP + UMP (R00968, EC 2.7.1.48). Catalysed by uridine kinase: l(2)k01209, Uck.
UMP <=> Uridine. ITP + Uridine <=> IDP + UMP (R00970). Catalysed by uridine kinase: l(2)k01209, Uck.
UMP <=> Uridine. dGTP + Uridine <=> dGDP + UMP (R01880). Catalysed by uridine kinase: l(2)k01209, Uck.
UMP <=> Uridine. dTTP + Uridine <=> dTDP + UMP (R02097). Catalysed by uridine kinase: l(2)k01209, Uck.
UMP <=> Uridine. dCTP + Uridine <=> dCDP + UMP (R02327). Catalysed by uridine kinase: l(2)k01209, Uck.
UMP <=> Uridine. dUTP + Uridine <=> dUDP + UMP (R02332). Catalysed by uridine kinase: l(2)k01209, Uck.
Riboflavin <=> FMN. FMN + H2O <=> Riboflavin + Orthophosphate (R00548, EC 3.1.3.2). Catalysed by low molecular weight phosphotyrosine protein phosphatase: 126770567, 126770609; lysosomal acid phosphatase: 126776119.
Thiamin diphosphate <=> Thiamin monophosphate. Thiamin diphosphate + H2O <=> Thiamin monophosphate + Orthophosphate (R00615, EC 3.6.1.15). Catalysed by nucleoside-triphosphatase: 126770456.
Thiamin diphosphate <=> Thiamin triphosphate. Thiamin diphosphate + ADP <=> Thiamin triphosphate + AMP (R11319, EC 2.7.4.3). Catalysed by adenylate kinase: Ak2, Ak1.
1-Phosphatidyl-D-myo-inositol <=> Inositol 1-phosphate. 1-Phosphatidyl-D-myo-inositol + H2O <=> Inositol 1-phosphate + 1,2-Diacyl-sn-glycerol (R03332, EC 3.1.4.11). Catalysed by phosphatidylinositol phospholipase C, gamma-1: sl; phosphatidylinositol phospholipase C, beta: norpA, Plc21C; phosphatidylinositol phospholipase C, epsilon: 126779437.
Inositol 1-phosphate <=> myo-Inositol. Inositol 1-phosphate + H2O <=> myo-Inositol + Orthophosphate (R01185, EC 3.1.3.25). Catalysed by myo-inositol-1(or 4)-monophosphatase: 126770960.
myo-Inositol + CDP-diacylglycerol <=> 1-Phosphatidyl-D-myo-inositol. CDP-diacylglycerol + myo-Inositol <=> CMP + 1-Phosphatidyl-D-myo-inositol (R01802, EC 2.7.8.11). Catalysed by CDP-diacylglycerol--inositol 3-phosphatidyltransferase: Pis (126775329).
1-Phosphatidyl-D-myo-inositol <=> 1-Phosphatidyl-1D-myo-inositol 3-phosphate. ATP + 1-Phosphatidyl-D-myo-inositol <=> ADP + 1-Phosphatidyl-1D-myo-inositol 3-phosphate (R03362, EC 2.7.1.137, 2.7.1.154). Catalysed by phosphatidylinositol 3-kinase: Pi3K59F (126773204); phosphatidylinositol-4-phosphate 3-kinase: Pi3K68D (126781817).
1-Phosphatidyl-D-myo-inositol <=> 1-Phosphatidyl-1D-myo-inositol 3-phosphate. 1-Phosphatidyl-1D-myo-inositol 3-phosphate + H2O <=> 1-Phosphatidyl-D-myo-inositol + Orthophosphate (R03363, EC 3.1.3.67). Catalysed by phosphatidylinositol-3,4,5-trisphosphate 3-phosphatase and dual-specificity protein phosphatase PTEN: Pten (126771751).
1-Phosphatidyl-D-myo-inositol <=> 1-Phosphatidyl-1D-myo-inositol 4-phosphate. 1-Phosphatidyl-1D-myo-inositol 4-phosphate + H2O <=> 1-Phosphatidyl-D-myo-inositol + Orthophosphate (R11680, EC 3.1.3.-). Catalysed by phosphatidylinositol 4-phosphatase: Sac1 (126777050); phosphatidylinositol 4-phosphatase: sp3 (126778082).
1-Phosphatidyl-1D-myo-inositol 4-phosphate <=> 1-Phosphatidyl-D-myo-inositol 4,5-bisphosphate. 1-Phosphatidyl-D-myo-inositol 4,5-bisphosphate + H2O <=> 1-Phosphatidyl-1D-myo-inositol 4-phosphate + Orthophosphate (R04404, EC 3.1.3.36). Catalysed by inositol polyphosphate 5-phosphatase INPP5B/F: Ocrl (126780988); inositol polyphosphate 5-phosphatase INPP5E: INPP5E (126770775); synaptojanin: Synj (126771008).
1-Phosphatidyl-1D-myo-inositol 4-phosphate <=> 1-Phosphatidyl-1D-myo-inositol 3,4-bisphosphate. ATP + 1-Phosphatidyl-1D-myo-inositol 4-phosphate <=> ADP + 1-Phosphatidyl-1D-myo-inositol 3,4-bisphosphate (R05795, EC 2.7.1.154). Catalysed by phosphatidylinositol-4-phosphate 3-kinase: Pi3K68D.
1-Phosphatidyl-1D-myo-inositol 3,4-bisphosphate <=> 1-Phosphatidyl-1D-myo-inositol 3-phosphate. 1-Phosphatidyl-1D-myo-inositol 3,4-bisphosphate + H2O <=> 1-Phosphatidyl-1D-myo-inositol 3-phosphate + Orthophosphate (R07299, EC 3.1.3.66). Catalysed by inositol polyphosphate-4-phosphatase: 126780385.
(GlcN)1 (Ino(acyl)-P)1 (Man)3 (EtN)1 (P)1 <=> (GlcN)1 (Ino(acyl)-P)1 (Man)4 (EtN)1 (P)1. Dolichyl phosphate D-mannose + G00149 <=> Dolichyl phosphate + G00140 (R07129, EC 2.4.1.-). Catalysed by GPI mannosyltransferase 4: PIG-Z (126770014).
(GlcN)1 (Ino(acyl)-P)1 (Man)4 (EtN)1 (P)1 <=> (GlcN)1 (Ino(acyl)-P)1 (Man)4 (EtN)2 (P)2. Phosphatidylethanolamine + G00140 <=> 1,2-Diacyl-sn-glycerol + G00141 (R05923, EC 2.7.-.-). Catalysed by GPI ethanolamine phosphate transferase 2/3 subunit F: PIG-F; GPI ethanolamine phosphate transferase 3 subunit O: PIG-O.
(GlcN)1 (Ino(acyl)-P)1 (Man)4 (EtN)2 (P)2 <=> (GlcN)1 (Ino(acyl)-P)1 (Man)4 (EtN)3 (P)3. Phosphatidylethanolamine + G00141 <=> 1,2-Diacyl-sn-glycerol + G00151 (R05924, EC 2.7.-.-). Catalysed by GPI ethanolamine phosphate transferase 2/3 subunit F: PIG-F; ethanolamine phosphate transferase 2 subunit G: PIG-G.
2-Polyprenyl-6-methoxyphenol <=> 2-Polyprenyl-6-methoxy-1,4-benzoquinone. 2-Polyprenyl-6-methoxyphenol + Oxygen <=> 2-Polyprenyl-6-methoxy-1,4-benzoquinone + H2O (R08773, EC 1.14.13.-). Catalysed by 4-hydroxy-3-polyprenylbenzoate 5-hydroxylase / 2-methoxy-6-polyprenylphenol 4-hydroxylase: Coq6.
2-Polyprenyl-6-methoxy-1,4-benzoquinone <=> 2-Polyprenyl-3-methyl-6-methoxy-1,4-benzoquinone. 2-Polyprenyl-6-methoxy-1,4-benzoquinone + S-Adenosyl-L-methionine <=> 2-Polyprenyl-3-methyl-6-methoxy-1,4-benzoquinone + S-Adenosyl-L-homocysteine (R08774). Catalysed by 2-methoxy-6-polyprenyl-1,4-benzoquinol methylase: Coq5.
2-Polyprenyl-3-methyl-6-methoxy-1,4-benzoquinone <=> 2-Polyprenyl-3-methyl-5-hydroxy-6-methoxy-1,4-benzoquinone. 2-Polyprenyl-3-methyl-6-methoxy-1,4-benzoquinone + Reduced acceptor + Oxygen <=> 2-Polyprenyl-3-methyl-5-hydroxy-6-methoxy-1,4-benzoquinone + Acceptor + H2O (R08775, EC 1.14.13.-). Catalysed by 3-demethoxyubiquinol 3-hydroxylase: Coq7.
L-Homocysteine <=> L-Methionine. S-Methyl-L-methionine + L-Homocysteine <=> 2 L-Methionine (R11063, EC 2.1.1.10). Catalysed by homocysteine S-methyltransferase: 126780975.
Sucrose <=> D-Glucose + D-Fructose. Sucrose + H2O <=> D-Fructose + D-Glucose (R00801, EC 3.2.1.20). Catalysed by alpha-glucosidase: 126768647, 126780938, 126780939, 126781215, 126781217, 126781232.
alpha,alpha-Trehalose <=> D-Glucose. alpha,alpha-Trehalose + H2O <=> 2 D-Glucose (R00010, EC 3.2.1.28). Catalysed by alpha,alpha-trehalase: 126770937, 126770940, Treh-2 (126777862).
UDP-glucose <=> alpha,alpha'-Trehalose 6-phosphate. UDP-glucose + alpha-D-Glucose 6-phosphate <=> UDP + alpha,alpha'-Trehalose 6-phosphate (R02737, EC 2.4.1.15). Catalysed by trehalose 6-phosphate synthase/phosphatase: Tps1 (126771109).
alpha,alpha'-Trehalose 6-phosphate <=> alpha,alpha-Trehalose. alpha,alpha'-Trehalose 6-phosphate + H2O <=> alpha,alpha-Trehalose + Orthophosphate (R02778, EC 3.1.3.12). Catalysed by trehalose 6-phosphate synthase/phosphatase: Tps1.
UDP-glucuronate <=> D-Glucuronate. UDP-glucuronate + H2O <=> UDP + D-Glucuronate (R08615, EC 2.4.1.17). Catalysed by glucuronosyltransferase: UGT44A1, 126769674, 126769739, Ugt2, UGT47A1, 126777523, 126779518, 126779523.
D-Glucuronolactone <=> D-Glucarate. D-Glucuronolactone + NAD+ + 2 H2O <=> D-Glucarate + NADH + H+ (R02957, EC 1.2.1.3). Catalysed by aldehyde dehydrogenase (NAD+): 126771298, 126771299, 126771300, Aldh; aldehyde dehydrogenase family 7 member A1: Aldh7A1.
L-Arabitol <=> L-Arabinose. L-Arabitol + NAD+ <=> L-Arabinose + NADH + H+ (R01758, EC 1.1.1.21). Catalysed by aldehyde reductase: 126779610, 126779611.
L-Arabitol <=> L-Arabinose. L-Arabitol + NADP+ <=> L-Arabinose + NADPH + H+ (R01759, EC 1.1.1.21). Catalysed by aldehyde reductase: 126779610, 126779611.
(GlcNAc)3 (Man)3 (Asn)1 <=> (GlcNAc)3 (LFuc)1 (Man)3 (Asn)1. GDP-L-fucose + G00014 <=> GDP + G10770 (R09319, EC 2.4.1.68). Catalysed by glycoprotein 6-alpha-L-fucosyltransferase: FucT6.
(GlcNAc)3 (LFuc)1 (Man)3 (Asn)1 <=> (GlcNAc)3 (LFuc)2 (Man)3. GDP-L-fucose + G10770 <=> GDP + G05477 (R11318, EC 2.4.1.214). Catalysed by glycoprotein 3-alpha-L-fucosyltransferase: FucTA (126776358).
(GlcNAc)3 (LFuc)2 (Man)3 <=> (GlcNAc)2 (LFuc)2 (Man)3 (Asn)1. G05477 + H2O <=> G10920 + N-Acetyl-D-glucosamine (R11317, EC 3.2.1.52). Catalysed by beta-hexosaminidase Fdl: FDL (126774671).
(GlcNAc)4 (Man)3 (Xyl)1 (Asn)1 <=> (GlcNAc)4 (LFuc)1 (Man)3 (Xyl)1 (Asn)1. GDP-L-fucose + G00179 <=> GDP + G13056 (R09318, EC 2.4.1.214). Catalysed by glycoprotein 3-alpha-L-fucosyltransferase: FucTA.
Indole-3-acetaldehyde <=> Indole-3-acetate. Indole-3-acetaldehyde + NAD+ + H2O <=> Indole-3-acetate + NADH + H+ (R02678, EC 1.2.1.3). Catalysed by aldehyde dehydrogenase (NAD+): 126771298, 126771299, 126771300, Aldh; aldehyde dehydrogenase family 7 member A1: Aldh7A1.
3,4-Dihydroxy-L-phenylalanine <=> 3,4-Dihydroxyphenylacetaldehyde. 3,4-Dihydroxy-L-phenylalanine + Oxygen + H2O <=> 3,4-Dihydroxyphenylacetaldehyde + CO2 + Ammonia + Hydrogen peroxide (R11916, EC 4.1.1.107). Catalysed by 3,4-dihydroxyphenylacetaldehyde synthase: amd (126781437).
3,4-Dihydroxyphenylacetaldehyde <=> 3,4-Dihydroxyphenylacetate. 3,4-Dihydroxyphenylacetaldehyde + NAD+ + H2O <=> 3,4-Dihydroxyphenylacetate + NADH + H+ (R03300, EC 1.2.1.5). Catalysed by aldehyde dehydrogenase (NAD(P)+): Aldh-III.
3,4-Dihydroxyphenylacetaldehyde <=> 3,4-Dihydroxyphenylacetate. 3,4-Dihydroxyphenylacetaldehyde + NADP+ + H2O <=> 3,4-Dihydroxyphenylacetate + NADPH + H+ (R03302, EC 1.2.1.5). Catalysed by aldehyde dehydrogenase (NAD(P)+): Aldh-III.
L-Formylkynurenine <=> Formylanthranilate. L-Formylkynurenine + H2O <=> Formylanthranilate + L-Alanine (R03936, EC 3.7.1.3). Catalysed by kynureninase: Kynu.
Formylanthranilate <=> Anthranilate. Formylanthranilate + H2O <=> Formate + Anthranilate (R00988, EC 3.5.1.9). Catalysed by arylformamidase: 126779623.
Anthranilate <=> L-Kynurenine. L-Kynurenine + H2O <=> Anthranilate + L-Alanine (R00987, EC 3.7.1.3). Catalysed by kynureninase: Kynu.
L-Kynurenine <=> 4-(2-Aminophenyl)-2,4-dioxobutanoate. L-Kynurenine + 2-Oxoglutarate <=> 4-(2-Aminophenyl)-2,4-dioxobutanoate + L-Glutamate (R01956, EC 2.6.1.7). Catalysed by kynurenine---oxoglutarate transaminase / cysteine-S-conjugate beta-lyase / glutamine---phenylpyruvate transaminase: Kyat.
3-Hydroxyanthranilate <=> Cinnavalininate. 2 3-Hydroxyanthranilate + 4 Oxygen <=> Cinnavalininate + 2 Superoxide + 2 Hydrogen peroxide + 2 H+ (R02670, EC 1.11.1.6). Catalysed by catalase: 126768417, 126772559, 126772560, 126772561, 126772563, 126772564, Cat.
Nicotinate D-ribonucleotide <=> Nicotinate. Nicotinate D-ribonucleotide + Diphosphate + ADP + Orthophosphate <=> Nicotinate + 5-Phospho-alpha-D-ribose 1-diphosphate + ATP + H2O + H+ (R01724, EC 6.3.4.21). Catalysed by nicotinate phosphoribosyltransferase: Naprt (126773541).
Nicotinate D-ribonucleotide <=> Nicotinate D-ribonucleoside. Nicotinate D-ribonucleotide + H2O <=> Nicotinate D-ribonucleoside + Orthophosphate (R03346, EC 3.1.3.5). Catalysed by 5'-nucleotidase: Nt5b, 126777046.
Nicotinate D-ribonucleoside <=> Nicotinate. Nicotinate D-ribonucleoside + Orthophosphate <=> Nicotinate + alpha-D-Ribose 1-phosphate + H+ (R02295, EC 2.4.2.1). Catalysed by purine-nucleoside phosphorylase: 126774561.
Nicotinate D-ribonucleotide <=> Nicotinate D-ribonucleoside. Nicotinate D-ribonucleotide + ADP <=> Nicotinate D-ribonucleoside + ATP (R03347, EC 2.7.1.173). Catalysed by nicotinamide/nicotinate riboside kinase: 126777588.
NAD+ <=> Nicotinamide. NAD+ + H2O <=> Nicotinamide + ADP-ribose (R00102, EC 3.2.2.6). Catalysed by NAD(+) hydrolase SARM1: Sarm (126770281).
NAD+ <=> NADP+. ATP + NAD+ <=> ADP + NADP+ (R00104, EC 2.7.1.23). Catalysed by NAD+ kinase: 126771858, Nadk2 (126779096).
NAD+ <=> Nicotinamide. NAD+ + Histone N6-acetyl-L-lysine + H2O <=> Nicotinamide + Histone-L-lysine + O-Acetyl-ADP-ribose + H+ (R10633, EC 2.3.1.286). Catalysed by NAD-dependent protein deacetylase sirtuin 2: Sirt2 (126775982); NAD-dependent protein deacetylase/lipoamidase sirtuin 4: Sirt4 (126775293); NAD-dependent protein deacetylase sirtuin 5: 126769008, 126779792; NAD-dependent protein deacetylase sirtuin 6: Sirt6 (126773272); NAD-dependent protein deacetylase sirtuin 7: Sirt7 (126770987).
NAD+ <=> Nicotinamide. NAD+ + Protein N6-acetyl-L-lysine + H2O <=> Nicotinamide + Protein lysine + O-Acetyl-ADP-ribose + H+ (R10634, EC 2.3.1.286). Catalysed by NAD-dependent protein deacetylase sirtuin 2: Sirt2; NAD-dependent protein deacetylase/lipoamidase sirtuin 4: Sirt4; NAD-dependent protein deacetylase sirtuin 5: 126769008, 126779792; NAD-dependent protein deacetylase sirtuin 6: Sirt6; NAD-dependent protein deacetylase sirtuin 7: Sirt7.
NAD+ <=> NADP+. NADPH + NAD+ + H+ <=> NADP+ + NADH + H+ (R13176, EC 7.1.1.1). Catalysed by proton-translocating NAD(P)+ transhydrogenase: 126777824.
dGDP <=> dGTP. dGTP + Pyruvate <=> dGDP + Phosphoenolpyruvate (R01858, EC 2.7.1.40). Catalysed by pyruvate kinase: 126769130, 126769213, 126781183.
dGDP <=> dGMP. ATP + dGMP <=> ADP + dGDP (R02090, EC 2.7.4.8). Catalysed by guanylate kinase: 126772206.
dCDP <=> dCMP. ATP + dCMP <=> ADP + dCDP (R01665, EC 2.7.4.14). Catalysed by UMP-CMP kinase: Dak1.
Links Enzyme N6-(lipoyl)lysine + 4-Methyl-2-oxopentanoate and [Dihydrolipoyllysine-residue (2-methylpropanoyl)transferase] S-(3-methylbutanoyl)dihydrolipoyllysine. 4-Methyl-2-oxopentanoate + Enzyme N6-(lipoyl)lysine <=> [Dihydrolipoyllysine-residue (2-methylpropanoyl)transferase] S-(3-methylbutanoyl)dihydrolipoyllysine + CO2 (R01702, EC 1.2.4.4). Catalysed by 2-oxoisovalerate dehydrogenase E1 component subunit alpha: BckdhA; 2-oxoisovalerate dehydrogenase E1 component subunit beta: BckdhB.
L-Arginine <=> N(omega)-Hydroxyarginine. L-Arginine + Oxygen + NADPH + H+ <=> N(omega)-Hydroxyarginine + NADP+ + H2O (R00558, EC 1.14.13.39). Catalysed by nitric-oxide synthase, brain: NOS1 (126769943), Nos (126769944).
N(omega)-Hydroxyarginine <=> Nitric oxide. NADPH + 2 N(omega)-Hydroxyarginine + 2 Oxygen + H+ <=> NADP+ + 2 Nitric oxide + 2 L-Citrulline + 2 H2O (R00111, EC 1.14.13.39). Catalysed by nitric-oxide synthase, brain: NOS1, Nos.
4-Aminobutanoate <=> Homocarnosine. Homocarnosine + H2O <=> 4-Aminobutanoate + L-Histidine (R01992, EC 3.4.13.18). Catalysed by cytosolic nonspecific dipeptidase: Cndp2.
D-Arginine <=> 5-Guanidino-2-oxopentanoate. D-Arginine + H2O + Oxygen <=> 5-Guanidino-2-oxopentanoate + Ammonia + Hydrogen peroxide (R02923, EC 1.4.3.3). Catalysed by D-amino-acid oxidase: Daao2.
L-Citrulline <=> L-Arginine. 2 L-Arginine + 4 Oxygen + 3 NADPH + 3 H+ <=> 2 Nitric oxide + 2 L-Citrulline + 3 NADP+ + 4 H2O (R00557, EC 1.14.13.39). Catalysed by nitric-oxide synthase, brain: NOS1, Nos.
Pyridoxal phosphate <=> Pyridoxamine phosphate. Pyridoxamine phosphate + H2O + Oxygen <=> Pyridoxal phosphate + Ammonia + Hydrogen peroxide (R00277, EC 1.4.3.5). Catalysed by pyridoxamine 5'-phosphate oxidase: Pnpo.
Pyridoxamine phosphate <=> Pyridoxamine. ATP + Pyridoxamine <=> ADP + Pyridoxamine phosphate (R02493, EC 2.7.1.35). Catalysed by pyridoxine kinase: Pdxk.
Pyridoxamine phosphate <=> Pyridoxamine. Pyridoxamine + Orthophosphate <=> Pyridoxamine phosphate + H2O (R02494, EC 3.1.3.74). Catalysed by pyridoxal phosphate phosphatase PHOSPHO2: 126779638.
D-Gluconic acid <=> D-Glucono-1,5-lactone. D-Glucono-1,5-lactone + H2O <=> D-Gluconic acid (R01519, EC 3.1.1.17). Catalysed by gluconolactonase: 126776256.
D-Glucono-1,5-lactone <=> D-Glucose. D-Glucose + Quinone <=> D-Glucono-1,5-lactone + Hydroquinone (R00305, EC 1.1.5.9). Catalysed by glucose 1-dehydrogenase (FAD, quinone): 126775361, Gld (126775528).
O-Phospho-L-serine <=> L-Cysteine. O-Phospho-L-serine + Hydrogen sulfide <=> L-Cysteine + Orthophosphate (R07274, EC 2.5.1.47). Catalysed by cysteine synthase: 126774416.
Androsterone <=> Androsterone glucuronide. Androsterone + UDP-glucuronate <=> Androsterone glucuronide + UDP (R02478, EC 2.4.1.17). Catalysed by glucuronosyltransferase: UGT44A1, 126769674, 126769739, Ugt2, UGT47A1, 126777523, 126779518, 126779523.
Estrone <=> Estradiol-17beta. Estradiol-17beta + NAD+ <=> Estrone + NADH + H+ (R02352, EC 1.1.1.62). Catalysed by 17beta-estradiol 17-dehydrogenase / very-long-chain 3-oxoacyl-CoA reductase: spidey (126775567); 17beta-estradiol 17-dehydrogenase / 3alpha(17beta)-hydroxysteroid dehydrogenase (NAD+) / 3-oxoacyl-[acyl-carrier protein] reductase alpha subunit: 126777642.
Estriol <=> 16alpha-Hydroxyestrone. Estriol + NAD+ <=> 16alpha-Hydroxyestrone + NADH + H+ (R04681, EC 1.1.1.62). Catalysed by 17beta-estradiol 17-dehydrogenase / very-long-chain 3-oxoacyl-CoA reductase: spidey; 17beta-estradiol 17-dehydrogenase / 3alpha(17beta)-hydroxysteroid dehydrogenase (NAD+) / 3-oxoacyl-[acyl-carrier protein] reductase alpha subunit: 126777642.
Estriol <=> 16alpha-Hydroxyestrone. Estriol + NADP+ <=> 16alpha-Hydroxyestrone + NADPH + H+ (R04682, EC 1.1.1.62). Catalysed by 17beta-estradiol 17-dehydrogenase / very-long-chain 3-oxoacyl-CoA reductase: spidey; 17beta-estradiol 17-dehydrogenase / 3alpha(17beta)-hydroxysteroid dehydrogenase (NAD+) / 3-oxoacyl-[acyl-carrier protein] reductase alpha subunit: 126777642.
Estrone <=> Estradiol-17beta. Estradiol-17beta + NADP+ <=> Estrone + NADPH + H+ (R02353, EC 1.1.1.62). Catalysed by 17beta-estradiol 17-dehydrogenase / very-long-chain 3-oxoacyl-CoA reductase: spidey; 17beta-estradiol 17-dehydrogenase / 3alpha(17beta)-hydroxysteroid dehydrogenase (NAD+) / 3-oxoacyl-[acyl-carrier protein] reductase alpha subunit: 126777642.
Thymidine <=> dTMP. ATP + Thymidine <=> ADP + dTMP (R01567, EC 2.7.1.145). Catalysed by deoxynucleoside kinase: 126769380, 126770645.
Thymidine <=> dTMP. dTMP + H2O <=> Thymidine + Orthophosphate (R01569, EC 3.1.3.5, 3.1.3.89). Catalysed by 5'-nucleotidase: Nt5b, 126777046; 5'-deoxynucleotidase: 126768691.
Biotin <=> Biotinyl-5'-AMP. ATP + Biotin <=> Diphosphate + Biotinyl-5'-AMP (R01074, EC 6.3.4.10, 6.3.4.11, 6.3.4.15, 6.3.4.9). Catalysed by biotin---protein ligase: Hcs (126776565).
Biotinyl-5'-AMP <=> Holo-[carboxylase]. Biotinyl-5'-AMP + Apo-[carboxylase] <=> AMP + Holo-[carboxylase] (R05145, EC 6.3.4.10, 6.3.4.11, 6.3.4.15, 6.3.4.9). Catalysed by biotin---protein ligase: Hcs.
HCO3- <=> CO2. HCO3- + H+ <=> CO2 + H2O (R10092, EC 4.2.1.1). Catalysed by carbonic anhydrase: CAH1 (126768519), 126768991, CAH9 (126768998), CAH3 (126769012); carbonic anhydrase: CAHbeta (126773939).
Starch <=> Dextrin. Starch <=> Dextrin + Maltose (R02112, EC 3.2.1.1). Catalysed by alpha-amylase: 126773809, 126775095.
Maltodextrin <=> Maltose. Maltodextrin + H2O <=> Maltose (R11262, EC 3.2.1.1). Catalysed by alpha-amylase: 126773809, 126775095.
Maltose <=> D-Glucose. Maltose + H2O <=> 2 D-Glucose (R00028, EC 3.2.1.20). Catalysed by alpha-glucosidase: 126768647, 126780938, 126780939, 126781215, 126781217, 126781232.
S-Adenosyl-L-homocysteine <=> S-Adenosyl-L-methionine. S-Adenosyl-L-methionine + Glycine <=> S-Adenosyl-L-homocysteine + Sarcosine (R00367, EC 2.1.1.20). Catalysed by glycine N-methyltransferase: 126768155.
6-Pyruvoyltetrahydropterin <=> 6-Lactoyl-5,6,7,8-tetrahydropterin. 6-Lactoyl-5,6,7,8-tetrahydropterin + NADP+ <=> 6-Pyruvoyltetrahydropterin + NADPH + H+ (R04285, EC 1.1.1.184, 1.1.1.21). Catalysed by aldehyde reductase: 126779610, 126779611; carbonyl reductase 1: 126770057, 126777101, 126777991, 126780926, 126780949, 126781085.
6-Lactoyl-5,6,7,8-tetrahydropterin <=> Tetrahydrobiopterin. Tetrahydrobiopterin + NADP+ <=> 6-Lactoyl-5,6,7,8-tetrahydropterin + NADPH + H+ (R01813, EC 1.1.1.153). Catalysed by sepiapterin reductase: Sptr.
Tetrahydrobiopterin <=> Dihydrobiopterin. Dihydrobiopterin + NADH + H+ <=> Tetrahydrobiopterin + NAD+ (R01793, EC 1.5.1.34). Catalysed by dihydropteridine reductase: Dhpr (126774793).
7,8-Dihydrobiopterin <=> Sepiapterin. 7,8-Dihydrobiopterin + NADP+ <=> Sepiapterin + NADPH + H+ (R02975, EC 1.1.1.153, 1.1.1.184). Catalysed by sepiapterin reductase: Sptr; carbonyl reductase 1: 126770057, 126777101, 126777991, 126780926, 126780949, 126781085.
Tetrahydrobiopterin <=> Dihydrobiopterin. Dihydrobiopterin + NADPH + H+ <=> Tetrahydrobiopterin + NADP+ (R01794, EC 1.5.1.34). Catalysed by dihydropteridine reductase: Dhpr.
Tetrahydrobiopterin <=> 4a-Hydroxytetrahydrobiopterin. L-Phenylalanine + Tetrahydrobiopterin + Oxygen <=> L-Tyrosine + 4a-Hydroxytetrahydrobiopterin (R07211, EC 1.14.16.1). Catalysed by phenylalanine-4-hydroxylase: 126780615.
4a-Hydroxytetrahydrobiopterin <=> Dihydrobiopterin. 4a-Hydroxytetrahydrobiopterin <=> Dihydrobiopterin + H2O (R04734, EC 4.2.1.96). Catalysed by 4a-hydroxytetrahydrobiopterin dehydratase: Pcd (126775920).
Tetrahydrobiopterin <=> 4a-Hydroxytetrahydrobiopterin. L-Tyrosine + Tetrahydrobiopterin + Oxygen <=> 3,4-Dihydroxy-L-phenylalanine + 4a-Hydroxytetrahydrobiopterin (R07212, EC 1.14.16.2). Catalysed by tyrosine 3-monooxygenase: ple.
Tetrahydrobiopterin <=> 4a-Hydroxytetrahydrobiopterin. L-Tryptophan + Tetrahydrobiopterin + Oxygen <=> 5-Hydroxy-L-tryptophan + 4a-Hydroxytetrahydrobiopterin (R07213, EC 1.14.16.4). Catalysed by tryptophan 5-monooxygenase: Trhn.
Tetrahydrobiopterin <=> 6-(1'-Hydroxy-2'-oxopropyl)-tetrahydropterin. Tetrahydrobiopterin + NADP+ <=> 6-(1'-Hydroxy-2'-oxopropyl)-tetrahydropterin + NADPH + H+ (R11764, EC 1.1.1.21). Catalysed by aldehyde reductase: 126779610, 126779611.
6-(1'-Hydroxy-2'-oxopropyl)-tetrahydropterin <=> 6-Pyruvoyltetrahydropterin. 6-(1'-Hydroxy-2'-oxopropyl)-tetrahydropterin + NADP+ <=> 6-Pyruvoyltetrahydropterin + NADPH + H+ (R11763, EC 1.1.1.153). Catalysed by sepiapterin reductase: Sptr.
Tetrahydrobiopterin <=> 7,8-Dihydrobiopterin. Tetrahydrobiopterin + NADP+ <=> 7,8-Dihydrobiopterin + NADPH + H+ (R11765, EC 1.5.1.3). Catalysed by dihydrofolate reductase: Dhfr.
N-Acetylneuraminate <=> N-Acetyl-D-mannosamine. N-Acetylneuraminate <=> N-Acetyl-D-mannosamine + Pyruvate (R01811, EC 4.1.3.3). Catalysed by N-acetylneuraminate lyase: 126776219.
Very-long-chain acyl-CoA <=> Very-long-chain trans-2,3-dehydroacyl-CoA. Very-long-chain acyl-CoA + NADP+ <=> Very-long-chain trans-2,3-dehydroacyl-CoA + NADPH + H+ (R10828, EC 1.3.1.93). Catalysed by very-long-chain enoyl-CoA reductase: Sc2 (126772279).
Sphinganine <=> Sphinganine 1-phosphate. ATP + Sphinganine <=> ADP + Sphinganine 1-phosphate (R02976, EC 2.7.1.91). Catalysed by sphingosine kinase: 126774192.
Sphinganine 1-phosphate <=> Ethanolamine phosphate. Sphinganine 1-phosphate <=> Ethanolamine phosphate + Hexadecanal (R02464, EC 4.1.2.27). Catalysed by sphinganine-1-phosphate aldolase: Sply.
Ethanolamine phosphate <=> Acetaldehyde. Ethanolamine phosphate + H2O <=> Acetaldehyde + Ammonia + Orthophosphate (R00748, EC 4.2.3.2). Catalysed by ethanolamine-phosphate phospho-lyase: 126768947.
Sphinganine <=> Dihydroceramide. Dihydroceramide + H2O <=> Fatty acid + Sphinganine (R06518, EC 3.5.1.23). Catalysed by neutral ceramidase: CDase, 126771449.
Sphinganine <=> Sphinganine 1-phosphate. Sphinganine 1-phosphate + H2O <=> Sphinganine + Orthophosphate (R06520, EC 3.1.3.4). Catalysed by phospholipid phosphatase: 126774679, 126774682, 126774683, 126775000; sphingosine-1-phosphate phosphatase 1: 126771313.
Phytosphingosine <=> Phytoceramide. Phytoceramide + H2O <=> Fatty acid + Phytosphingosine (R06528, EC 3.5.1.23). Catalysed by neutral ceramidase: CDase, 126771449.
N-Acylsphingosine <=> Sphingosine. Acyl-CoA + Sphingosine <=> CoA + N-Acylsphingosine (R01496, EC 2.3.1.291). Catalysed by sphingoid base N-palmitoyltransferase: 126775451, 126775453.
Sphingosine <=> Sphingosine 1-phosphate. Sphingosine 1-phosphate + H2O <=> Sphingosine + Orthophosphate (R06521, EC 3.1.3.4). Catalysed by phospholipid phosphatase: 126774679, 126774682, 126774683, 126775000; sphingosine-1-phosphate phosphatase 1: 126771313.
N-Acylsphingosine <=> Glucosylceramide. Glucosylceramide + H2O <=> D-Glucose + N-Acylsphingosine (R01498, EC 3.2.1.45). Catalysed by glucosylceramidase: 126775540, 126781692; non-lysosomal glucosylceramidase: 126771070.
N-Acylsphingosine <=> Sphingomyelin. Sphingomyelin + H2O <=> N-Acylsphingosine + Choline phosphate (R02541, EC 3.1.4.12). Catalysed by sphingomyelin phosphodiesterase: 126779417; sphingomyelin phosphodiesterase 2: nSMase (126781704); sphingomyelin phosphodiesterase 4: 126769909.
N-Acylsphingosine <=> Ceramide 1-phosphate. Ceramide 1-phosphate + H2O <=> N-Acylsphingosine + Orthophosphate (R06522, EC 3.1.3.4). Catalysed by phospholipid phosphatase: 126774679, 126774682, 126774683, 126775000; sphingosine-1-phosphate phosphatase 1: 126771313.
N-Acylsphingosine <=> Sphingomyelin. N-Acylsphingosine + Phosphatidylcholine <=> Sphingomyelin + 1,2-Diacyl-sn-glycerol (R08969, EC 2.7.8.27). Catalysed by sphingomyelin synthase / ceramide phosphoethanolamine synthase / phosphatidylethanolamine phospholipase C: 126781593.
S-(Hydroxymethyl)glutathione <=> S-Formylglutathione. S-(Hydroxymethyl)glutathione + NAD+ <=> S-Formylglutathione + NADH + H+ (R06983, EC 1.1.1.284). Catalysed by S-(hydroxymethyl)glutathione dehydrogenase / alcohol dehydrogenase: Fdh.
S-Formylglutathione <=> Formate. S-Formylglutathione + H2O <=> Formate + Glutathione (R00527, EC 3.1.2.12). Catalysed by S-formylglutathione hydrolase: 126775341.
(GlcNAc)2 (Man)5 (Asn)1 <=> (GlcNAc)3 (Man)5 (Asn)1. UDP-N-acetyl-D-glucosamine + G00012 <=> UDP + G00013 (R05983, EC 2.4.1.101). Catalysed by alpha-1,3-mannosyl-glycoprotein beta-1,2-N-acetylglucosaminyltransferase: gly (126779195).
Molybdoenzyme molybdenum cofactor <=> Thio-molybdenum cofactor. Molybdoenzyme molybdenum cofactor + L-Cysteine + Reduced acceptor + H+ <=> Thio-molybdenum cofactor + L-Alanine + H2O + Acceptor (R11583, EC 2.8.1.9). Catalysed by molybdenum cofactor sulfurtransferase: mal (126768897).
3-Methoxy-4-hydroxyphenylacetaldehyde <=> Homovanillate. 3-Methoxy-4-hydroxyphenylacetaldehyde + NAD+ + H2O <=> Homovanillate + NADH + H+ (R04888, EC 1.2.1.5). Catalysed by aldehyde dehydrogenase (NAD(P)+): Aldh-III.
3-Methoxy-4-hydroxyphenylacetaldehyde <=> Homovanillate. 3-Methoxy-4-hydroxyphenylacetaldehyde + NADP+ + H2O <=> Homovanillate + NADPH + H+ (R04889, EC 1.2.1.5). Catalysed by aldehyde dehydrogenase (NAD(P)+): Aldh-III.
5-Oxoproline <=> L-Glutamate. ATP + 5-Oxoproline + 2 H2O <=> ADP + Orthophosphate + L-Glutamate (R00251, EC 3.5.2.9). Catalysed by 5-oxoprolinase (ATP-hydrolysing): 126777151.
Propanoate <=> Propanoyl-CoA. ATP + Propanoate + CoA <=> AMP + Diphosphate + Propanoyl-CoA (R00925, EC 6.2.1.1, 6.2.1.17). Catalysed by acetyl-CoA synthetase: AcCoAS; propionyl-CoA synthetase: 126776330.
D-Tagatose 6-phosphate <=> D-Tagatose 1,6-bisphosphate. D-Tagatose 6-phosphate + ATP <=> D-Tagatose 1,6-bisphosphate + ADP (R03236, EC 2.7.1.11). Catalysed by 6-phosphofructokinase 1: Pfk.
D-Tagatose 6-phosphate <=> D-Tagatose 1,6-bisphosphate. CTP + D-Tagatose 6-phosphate <=> CDP + D-Tagatose 1,6-bisphosphate (R03237, EC 2.7.1.11). Catalysed by 6-phosphofructokinase 1: Pfk.
D-Tagatose 6-phosphate <=> D-Tagatose 1,6-bisphosphate. UTP + D-Tagatose 6-phosphate <=> UDP + D-Tagatose 1,6-bisphosphate (R03238, EC 2.7.1.11). Catalysed by 6-phosphofructokinase 1: Pfk.
D-Tagatose 6-phosphate <=> D-Tagatose 1,6-bisphosphate. ITP + D-Tagatose 6-phosphate <=> IDP + D-Tagatose 1,6-bisphosphate (R03239, EC 2.7.1.11). Catalysed by 6-phosphofructokinase 1: Pfk.
D-myo-Inositol 1,4,5-trisphosphate <=> 1D-myo-Inositol 1,4-bisphosphate. D-myo-Inositol 1,4,5-trisphosphate + H2O <=> 1D-myo-Inositol 1,4-bisphosphate + Orthophosphate (R03394, EC 3.1.3.56). Catalysed by inositol polyphosphate 5-phosphatase INPP5A: 5PtaseI; inositol polyphosphate 5-phosphatase INPP5J/K: 126773798.
1D-myo-Inositol 1,4-bisphosphate <=> myo-Inositol 4-phosphate. 1D-myo-Inositol 1,4-bisphosphate + H2O <=> myo-Inositol 4-phosphate + Orthophosphate (R03393, EC 3.1.3.57). Catalysed by inositol polyphosphate 1-phosphatase: Ipp.

Name of this pathway: Metabolic pathways - Nymphalis io (European peacock)
KEGG pathway niq01100
